Pyrimidine metabolism in Streptococcus mitis
Subsystem of 28037.212 (emmamglass/ProbioticsAndWomensHealth), a genome-scale metabolic model of Streptococcus mitis. It holds 57 reactions and 46 genes.
The model file names no subsystems; reactions are grouped by the subsystem or pathway that their identifiers have in BiGG, VMH, KEGG or MetaCyc, so a group may be only a fragment of its pathway.
The model names genes by KEGG entries, such as sgw:D7D53_02675. These are probably homologs, not this organism's own genes.

1. CARBPSYN-RXN (rxn38060_c), EC 6.3.5.5
   L-Glutamine + H2O + 2 ATP + H2CO3 => L-Glutamate + Carbamoylphosphate + 2 ADP + Phosphate + 2 H+  (cytosol)
   Genes: sgw:D7D53_02675 or haxi:HAALTHF_04080n or std:SPPN_06340

2. ASPCARBTRANS-RXN (rxn35448_c), EC 2.1.3.2
   L-Aspartate + Carbamoylphosphate => Phosphate + H+ + N-Carbamoyl-L-aspartate  (cytosol)
   Genes: std:SPPN_06345

3. Dihydroorotase (rxn35449_c), EC 3.5.2.3
   N-Carbamoyl-L-aspartate + H+ <=> S-Dihydroorotate + H2O  (cytosol)
   Genes: sgw:D7D53_04155

4. Dihydroorotate Dehydrogenase (Ambiguous) (rxn38082_c), EC 1.3.3.1, 1.3.98.1
   O2 + S-Dihydroorotate => Orotate + H2O2  (cytosol)
   Genes: sgw:D7D53_05105

5. OPRT (rxn38243_c), EC 2.4.2.10
   Orotidylic acid + PPi + H+ <=> PRPP + Orotate  (cytosol)
   Genes: sor:SOR_1411

6. UMP diphosphorylase (rxn29942_c), EC 2.4.2.9
   Uracil + PRPP => PPi + H+ + UMP  (cytosol)
   Genes: snd:MYY_0780 or std:SPPN_06350

7. Ump Kinase (rxn32095_c), EC 2.7.4.14, 2.7.4.22, 2.7.4.4
   UMP + ATP + H+ <=> UDP + ADP  (cytosol)
   Genes: snv:SPNINV200_08630 or spd:SPD_1428

8. ITP:uridine 5'-phosphotransferase (rxn00715_c), EC 2.7.1.48
   ITP + Uridine <=> H+ + IDP + UMP  (cytosol)
   Genes: stv:V470_03930

9. ITP:cytidine 5'-phosphotransferase (rxn00707_c), EC 2.7.1.48
   ITP + Cytidine <=> CMP + H+ + IDP  (cytosol)
   Genes: stv:V470_03930

10. dUTP:uridine 5'-phosphotransferase (rxn01679_c), EC 2.7.1.48
   Uridine + dUTP <=> H+ + UMP + dUDP  (cytosol)
   Genes: stv:V470_03930

11. dGTP:uridine 5'-phosphotransferase (rxn01370_c), EC 2.7.1.48
   dGTP + Uridine <=> H+ + UMP + dGDP  (cytosol)
   Genes: stv:V470_03930

12. GTP:uridine 5'-phosphotransferase (rxn38833_c), EC 2.7.1.48
   GTP + Uridine <=> GDP + H+ + UMP  (cytosol)
   Genes: stv:V470_03930

13. UTP:uridine 5'-phosphotransferase (rxn00712_c), EC 2.7.1.48
   UTP + Uridine <=> UDP + H+ + UMP  (cytosol)
   Genes: stv:V470_03930

14. dCTP:uridine 5'-phosphotransferase (rxn01674_c), EC 2.7.1.48
   Uridine + dCTP <=> H+ + UMP + dCDP  (cytosol)
   Genes: stv:V470_03930

15. dTTP:uridine 5'-phosphotransferase (rxn01516_c), EC 2.7.1.48
   Uridine + TTP <=> H+ + UMP + dTDP  (cytosol)
   Genes: stv:V470_03930

16. ATP:uridine 5'-phosphotransferase (rxn38831_c), EC 2.7.1.48
   ATP + Uridine <=> ADP + H+ + UMP  (cytosol)
   Genes: stv:V470_03930

17. dATP:uridine 5'-phosphotransferase (rxn01129_c), EC 2.7.1.48
   dATP + Uridine <=> H+ + UMP + dADP  (cytosol)
   Genes: stv:V470_03930

18. dATP:cytidine 5'-phosphotransferase (rxn01128_c), EC 2.7.1.48
   dATP + Cytidine <=> CMP + H+ + dADP  (cytosol)
   Genes: stv:V470_03930

19. Thymidylate Kinase (rxn33672_c), EC 2.7.4.12, 2.7.4.13, 2.7.4.9
   dTMP + ATP + H+ <=> dTDP + ADP  (cytosol)
   Genes: snv:SPNINV200_08580 or tfu:Tfu_2783

20. Dtdp Phosphotransferase (rxn32898_c), EC 2.7.4.6
   ATP + dTDP <=> TTP + ADP  (cytosol)
   Genes: smb:smi_1845

21. dTTP:cytidine 5'-phosphotransferase (rxn01515_c), EC 2.7.1.48
   TTP + Cytidine <=> CMP + H+ + dTDP  (cytosol)
   Genes: stv:V470_03930

22. 2'-Deoxycytidine diphosphate:oxidized-thioredoxin 2'-oxidoreductase (rxn30430_c), EC 1.17.4.1
   CDP + trdrd <=> dCDP + H2O + trdox  (cytosol)
   Genes: cmu:TC_0214 or sgw:D7D53_04665 or sgw:D7D53_04670 or abi:Aboo_1160 or jpo:G7058_09485

23. Dcdp Phosphotransferase (rxn32308_c), EC 2.7.4.6
   ATP + dCDP <=> dCTP + ADP  (cytosol)
   Genes: smb:smi_1845

24. dCTP nucleotidohydrolase (rxn01222_c), EC 3.6.1.12, 3.6.1.65, 3.6.1.9
   dCTP + H2O => PPi + 2 H+ + dCMP  (cytosol)
   Genes: kqi:F1D05_37575

25. Dcmp Aminohydrolase (rxn31917_c), EC 3.5.4.12
   dCMP + H2O + H+ <=> dUMP + NH3  (cytosol)
   Genes: spn:SP_0744

26. ATP:dUMP phosphotransferase (rxn30447_c), EC 2.7.4.4, 2.7.4.9
   ATP + H+ + dUMP <=> ADP + dUDP  (cytosol)
   Genes: snv:SPNINV200_08580 or tfu:Tfu_2783

27. 2'-Deoxyuridine 5'-diphosphate:oxidized-thioredoxin (rxn30431_c), EC 1.17.4.1
   UDP + trdrd <=> dUDP + H2O + trdox  (cytosol)
   Genes: cmu:TC_0214 or sgw:D7D53_04665 or sgw:D7D53_04670 or abi:Aboo_1160 or jpo:G7058_09485

28. Dudp Phosphotransferase (rxn33340_c), EC 2.7.4.6
   ATP + dUDP <=> dUTP + ADP  (cytosol)
   Genes: smb:smi_1845

29. Dutp Pyrophosphatase (rxn32257_c), EC 3.6.1.19, 3.6.1.23
   H2O + dUTP => PPi + 2 H+ + dUMP  (cytosol)
   Genes: sgw:D7D53_07255 or ntr:B0W44_04475 or smb:smi_0026

30. ATP:deoxyuridine 5'-phosphotransferase (rxn01518_c), EC 2.7.1.21
   ATP + Deoxyuridine <=> ADP + H+ + dUMP  (cytosol)
   Genes: spn:SP_1018

31. 5,10-Methylenetetrahydrofolate:dUMP C-methyltransferase (rxn32556_c), EC 2.1.1.45
   5-10-Methylenetetrahydrofolate + dUMP => dTMP + Dihydrofolate  (cytosol)
   Genes: sgw:D7D53_05555

32. ATP:thymidine 5'-phosphotransferase (rxn01143_c), EC 2.7.1.21
   Thymidine + ATP <=> dTMP + ADP + H+  (cytosol)
   Genes: spn:SP_1018

33. dUTP:cytidine 5'-phosphotransferase (rxn01706_c), EC 2.7.1.48
   dUTP + Cytidine <=> CMP + H+ + dUDP  (cytosol)
   Genes: stv:V470_03930

34. Thioredoxin Reductase (Nadph) (rxn32758_c), EC 1.6.4.5, 1.8.1.9
   NADPH + H+ + trdox <=> NADP + trdrd  (cytosol)
   Genes: spn:SP_1458 or pasa:BAOM_2122 or msal:DSM43276_02439 or pdq:CL55_00015450 or sphe:GFH32_17950

35. Cytidylate Kinase (rxn28376_c), EC 2.7.4.14, 2.7.4.25
   ATP + H+ + dCMP <=> ADP + dCDP  (cytosol)
   Genes: spd:SPD_1428

36. dCDP nucleotidohydrolase (rxn01221_c), EC 3.6.1.12, 3.6.1.6
   H2O + dCDP => Phosphate + 2 H+ + dCMP  (cytosol)
   Genes: kqi:F1D05_37575

37. dCTP:cytidine 5'-phosphotransferase (rxn01705_c), EC 2.7.1.48
   dCTP + Cytidine <=> CMP + H+ + dCDP  (cytosol)
   Genes: stv:V470_03930

38. dGTP:cytidine 5'-phosphotransferase (rxn01510_c), EC 2.7.1.48
   dGTP + Cytidine <=> CMP + H+ + dGDP  (cytosol)
   Genes: stv:V470_03930

39. (S)-Dihydroorotate:Nad+ Oxidoreductase (rxn01361_c), EC 1.3.1.14, 1.3.3.2
   NAD + S-Dihydroorotate <=> NADH + H+ + Orotate  (cytosol)
   Genes: spn:SP_0964 or pmx:PERMA_0405

40. Thymidine:Phosphate Deoxy-Alpha-D-Ribosyltransferase (rxn01146_c), EC 2.4.2.2, 2.4.2.4
   Thymidine + Phosphate <=> deoxyribose-1-phosphate + Thymine  (cytosol)
   Genes: std:SPPN_04255

41. deoxyuridine:orthophosphate 2-deoxy-D-ribosyltransferase (rxn01799_c), EC 2.4.2.1, 2.4.2.23, 2.4.2.3
   Deoxyuridine + Phosphate <=> Uracil + deoxyribose-1-phosphate  (cytosol)
   Genes: std:SPPN_04255 or psyt:DSAG12_03462 or strn:SNAG_1186 or sgw:D7D53_03290

42. Uridine:Phosphate Alpha-D-Ribosyltransferase (rxn01366_c), EC 2.4.2.2, 2.4.2.3
   Uridine + Phosphate <=> Ribose 1-phosphate + Uracil  (cytosol)
   Genes: std:SPPN_04255 or psyt:DSAG12_03462

43. Cytidine:orthophosphate alpha-D-ribosyltransferase (rxn01648_c), EC 2.4.2.2
   Cytosine + Ribose 1-phosphate => Cytidine + Phosphate  (cytosol)
   Genes: std:SPPN_04255

44. Cytidine Deaminase (rxn33463_c), EC 3.5.4.5
   H2O + H+ + Cytidine <=> NH3 + Uridine  (cytosol)
   Genes: sans:DK43_08140 or sjj:SPJ_0781 or sagp:V193_04415 or fpr:FP2_09840

45. UTP:cytidine 5'-phosphotransferase (rxn00368_c), EC 2.7.1.48
   UTP + Cytidine <=> UDP + CMP + H+  (cytosol)
   Genes: stv:V470_03930

46. ATP:cytidine 5'-phosphotransferase (rxn00365_c), EC 2.7.1.-, 2.7.1.213, 2.7.1.48
   ATP + Cytidine <=> ADP + CMP + H+  (cytosol)
   Genes: stv:V470_03930

47. GTP:cytidine 5'-phosphotransferase (rxn00369_c), EC 2.7.1.-, 2.7.1.48
   GTP + Cytidine <=> GDP + CMP + H+  (cytosol)
   Genes: stv:V470_03930

48. P1,P4-Bis(5'-Uridyl)-Tetraphosphate Uridylohydrolase (rxn00714_c), EC 3.6.1.17
   UppppU + H2O => UTP + H+ + UMP  (cytosol)
   Genes: ttn:TTX_1445

49. ATP:UDP phosphotransferase (rxn33550_c), EC 2.7.4.6
   ATP + UDP <=> ADP + UTP  (cytosol)
   Genes: smb:smi_1845

50. CTP synthase (rxn33242_c), EC 6.3.4.2
   H2O + ATP + L-Glutamine + UTP => ADP + Phosphate + L-Glutamate + CTP + 2 H+  (cytosol)
   Genes: sgw:D7D53_06860

51. ATP:CDP phosphotransferase (rxn32981_c), EC 2.7.4.6
   ATP + CDP <=> ADP + CTP  (cytosol)
   Genes: smb:smi_1845

52. Utp:Ammonia Ligase (Adp-Forming) (rxn32058_c), EC 6.3.4.2
   ATP + NH3 + UTP => ADP + Phosphate + CTP + 2 H+  (cytosol)
   Genes: sgw:D7D53_06860

53. Deoxycytidine aminohydrolase (rxn01800_c), EC 3.5.4.14, 3.5.4.5
   Deoxycytidine + H2O + H+ <=> NH3 + Deoxyuridine  (cytosol)
   Genes: sans:DK43_08140 or sjj:SPJ_0781 or sagp:V193_04415 or fpr:FP2_09840

54. 3-Hydroxypropionate:Nadp+ Oxidoreductase (rxn16149_c), EC 1.1.1.-, 1.1.1.298
   Hydracrylic acid + NADP <=> 3-Oxopropanoate + NADPH + H+  (cytosol)
   Genes: smb:smi_0406

55. Atp:2'-Deoxy-5-Hydroxymethylcytidine-5'-Diphosphate Phosphotransferase (rxn00107_c), EC 2.7.4.6
   2'-Deoxy-5-hydroxymethylcytidine-5'-diphosphate + ATP <=> 2'-Deoxy-5-hydroxymethylcytidine-5'-triphosphate + ADP  (cytosol)
   Genes: smb:smi_1845

56. Cytidylate Kinase (rxn27766_c), EC 2.7.4.14, 2.7.4.25
   ATP + CMP + H+ <=> ADP + CDP  (cytosol)
   Genes: spd:SPD_1428

57. ODCase (rxn38244_c), EC 4.1.1.23
   H+ + Orotidylic acid => CO2 + UMP  (cytosol)
   Genes: snv:SPNINV200_06180